A KEGG organism pathway
Organism: Pseudomonas putida HB3267 (Prokaryotes > Bacteria > other Gammaproteobacteria > Pseudomonas)
The steps and any description are KEGG's general ones. This genome's genes are matched to them by orthology.

[Reaction sequence 1]
1) beta-D-Glucose 6-phosphate => D-Glucono-1,5-lactone 6-phosphate. beta-D-Glucose 6-phosphate + NADP+ <=> D-Glucono-1,5-lactone 6-phosphate + NADPH + H+ (R02736, EC 1.1.1.363, 1.1.1.49). Catalysed by glucose-6-phosphate 1-dehydrogenase: B479_05390, B479_26485, B479_17160. Alternatively: beta-D-Glucose 6-phosphate + NAD+ <=> D-Glucono-1,5-lactone 6-phosphate + NADH + H+ (R10907, EC 1.1.1.363). Catalysed by glucose-6-phosphate 1-dehydrogenase: B479_05390, B479_26485, B479_17160.
2) D-Glucono-1,5-lactone 6-phosphate => 6-Phospho-D-gluconate. D-Glucono-1,5-lactone 6-phosphate + H2O <=> 6-Phospho-D-gluconate (R02035, EC 3.1.1.31). Catalysed by 6-phosphogluconolactonase: B479_05395.
3) 6-Phospho-D-gluconate => D-Ribulose 5-phosphate. 6-Phospho-D-gluconate + NADP+ <=> D-Ribulose 5-phosphate + CO2 + NADPH + H+ (R01528, EC 1.1.1.44). Catalysed by 6-phosphogluconate dehydrogenase: B479_17165. Alternatively: 6-Phospho-D-gluconate + NAD+ <=> D-Ribulose 5-phosphate + CO2 + NADH + H+ (R10221, EC 1.1.1.343). Catalysed by 6-phosphogluconate dehydrogenase: B479_17165.
4) D-Ribulose 5-phosphate <=> D-Xylulose 5-phosphate (R01529, EC 5.1.3.1). Catalysed by ribulose-phosphate 3-epimerase: B479_02555.
5) From the product of step 3: D-Ribulose 5-phosphate <=> D-Ribose 5-phosphate. D-Ribose 5-phosphate <=> D-Ribulose 5-phosphate (R01056, EC 5.3.1.6). Catalysed by ribose 5-phosphate isomerase A: B479_25235.
6) D-Ribose 5-phosphate + D-Xylulose 5-phosphate <=> Sedoheptulose 7-phosphate + D-Glyceraldehyde 3-phosphate. Sedoheptulose 7-phosphate + D-Glyceraldehyde 3-phosphate <=> D-Ribose 5-phosphate + D-Xylulose 5-phosphate (R01641, EC 2.2.1.1). Catalysed by transketolase: B479_17300, B479_17305, B479_24285.
7) Sedoheptulose 7-phosphate + D-Glyceraldehyde 3-phosphate <=> D-Erythrose 4-phosphate + D-Fructose 6-phosphate (R08575, EC 2.2.1.2). Catalysed by transaldolase: B479_08460.
8) D-Erythrose 4-phosphate + D-Xylulose 5-phosphate <=> D-Fructose 6-phosphate + D-Glyceraldehyde 3-phosphate. D-Fructose 6-phosphate + D-Glyceraldehyde 3-phosphate <=> D-Erythrose 4-phosphate + D-Xylulose 5-phosphate (R01067, EC 2.2.1.1). Catalysed by transketolase: B479_17300, B479_17305, B479_24285.
9) D-Fructose 6-phosphate <=> alpha-D-Glucose 6-phosphate. alpha-D-Glucose 6-phosphate <=> D-Fructose 6-phosphate (R13199, EC 5.3.1.9). Catalysed by glucose-6-phosphate isomerase: pgi (B479_22845).
10) alpha-D-Glucose 6-phosphate <=> beta-D-Glucose 6-phosphate (R02739, EC 5.3.1.9). Catalysed by glucose-6-phosphate isomerase: pgi.

[Reaction sequence 2]
1) beta-D-Glucose 6-phosphate => D-Glucono-1,5-lactone 6-phosphate. Reaction R02736 (B479_05390, B479_26485, B479_17160), as in step 1 of reaction sequence 1.
2) D-Glucono-1,5-lactone 6-phosphate => 6-Phospho-D-gluconate. Reaction R02035 (B479_05395), as in step 2 of reaction sequence 1.
3) 6-Phospho-D-gluconate => 2-Dehydro-3-deoxy-6-phospho-D-gluconate. 6-Phospho-D-gluconate <=> 2-Dehydro-3-deoxy-6-phospho-D-gluconate + H2O (R02036, EC 4.2.1.12). Catalysed by phosphogluconate dehydratase: B479_05330.
4) 2-Dehydro-3-deoxy-6-phospho-D-gluconate <=> D-Glyceraldehyde 3-phosphate + Pyruvate (R05605, EC 4.1.2.14). Catalysed by 2-dehydro-3-deoxyphosphogluconate aldolase / (4S)-4-hydroxy-2-oxoglutarate aldolase: B479_05400.

[Further reactions]
D-Fructose 1,6-bisphosphate <=> D-Glyceraldehyde 3-phosphate. D-Fructose 1,6-bisphosphate <=> Glycerone phosphate + D-Glyceraldehyde 3-phosphate (R01068, EC 4.1.2.13). Catalysed by fructose-bisphosphate aldolase, class II: B479_24260.
D-Ribose 5-phosphate <=> 5-Phospho-alpha-D-ribose 1-diphosphate. ATP + D-Ribose 5-phosphate <=> AMP + 5-Phospho-alpha-D-ribose 1-diphosphate (R01049, EC 2.7.6.1). Catalysed by ribose-phosphate pyrophosphokinase: B479_04115.
6-Phospho-D-gluconate => 6-Phospho-2-dehydro-D-gluconate. 6-Phospho-D-gluconate + NAD+ <=> 6-Phospho-2-dehydro-D-gluconate + NADH + H+ (R02032, EC 1.1.1.43). Catalysed by phosphogluconate 2-dehydrogenase: B479_14190.
6-Phospho-D-gluconate => 6-Phospho-2-dehydro-D-gluconate. 6-Phospho-D-gluconate + NADP+ <=> 6-Phospho-2-dehydro-D-gluconate + NADPH + H+ (R02034, EC 1.1.1.43). Catalysed by phosphogluconate 2-dehydrogenase: B479_14190.
D-Glyceraldehyde 3-phosphate => 3-Phospho-D-glycerate. D-Glyceraldehyde 3-phosphate + NADP+ + H2O <=> 3-Phospho-D-glycerate + NADPH + H+ (R01058, EC 1.2.1.9). Catalysed by glyceraldehyde-3-phosphate dehydrogenase (NADP+): B479_14470.
D-Fructose 1,6-bisphosphate => D-Fructose 6-phosphate. D-Fructose 1,6-bisphosphate + H2O <=> D-Fructose 6-phosphate + Orthophosphate (R00762, EC 3.1.3.11). Catalysed by fructose-1,6-bisphosphatase I: B479_24665.
alpha-D-Glucose 6-phosphate <=> beta-D-Fructose 6-phosphate (R02740, EC 5.3.1.9). Catalysed by glucose-6-phosphate isomerase: pgi.
D-Gluconic acid => 6-Phospho-D-gluconate. ATP + D-Gluconic acid <=> ADP + 6-Phospho-D-gluconate (R01737, EC 2.7.1.12). Catalysed by gluconokinase: B479_14340.
D-Gluconic acid <=> 2-Keto-D-gluconic acid. D-Gluconic acid + NADP+ <=> 2-Keto-D-gluconic acid + NADPH + H+ (R01739, EC 1.1.1.215). Catalysed by glyoxylate/hydroxypyruvate/2-ketogluconate reductase: B479_22275.
2-Keto-D-gluconic acid => 6-Phospho-2-dehydro-D-gluconate. ATP + 2-Keto-D-gluconic acid <=> ADP + 6-Phospho-2-dehydro-D-gluconate (R02658, EC 2.7.1.13). Catalysed by dehydrogluconokinase: B479_14200.
D-Gluconic acid => 2-Keto-D-gluconic acid. D-Gluconic acid + FAD <=> 2-Keto-D-gluconic acid + FADH2 (R01741, EC 1.1.99.3). Catalysed by gluconate 2-dehydrogenase alpha chain: B479_14220; gluconate 2-dehydrogenase gamma chain: B479_14225.
D-Glycerate => 2-Phospho-D-glycerate. D-Glycerate + ATP <=> 2-Phospho-D-glycerate + ADP (R08572, EC 2.7.1.165). Catalysed by glycerate 2-kinase: B479_18365.
D-Glucono-1,5-lactone => D-Gluconic acid. D-Glucono-1,5-lactone + H2O <=> D-Gluconic acid (R01519, EC 3.1.1.17). Catalysed by gluconolactonase: B479_13050.
D-Ribose <=> D-Ribose 5-phosphate. ATP + D-Ribose <=> ADP + D-Ribose 5-phosphate (R01051, EC 2.7.1.15). Catalysed by ribokinase: B479_10000.
alpha-D-Ribose 1-phosphate <=> D-Ribose 5-phosphate (R01057, EC 5.4.2.2). Catalysed by phosphoglucomutase: B479_15285; phosphomannomutase / phosphoglucomutase: B479_26180.
2-Amino-2-deoxy-D-gluconate => 2-Dehydro-3-deoxy-D-gluconate. 2-Amino-2-deoxy-D-gluconate <=> 2-Dehydro-3-deoxy-D-gluconate + Ammonia (R01544, EC 4.3.1.9). Catalysed by glucosaminate ammonia-lyase: B479_04405.
Deoxyribose <=> 2-Deoxy-D-ribose 5-phosphate. 2-Deoxy-D-ribose 5-phosphate + ADP <=> Deoxyribose + ATP (R02750, EC 2.7.1.15). Catalysed by ribokinase: B479_10000.
D-Glucose => D-Glucono-1,5-lactone. D-Glucose + Ubiquinone <=> D-Glucono-1,5-lactone + Ubiquinol (R06620, EC 1.1.5.2). Catalysed by quinoprotein glucose dehydrogenase: B479_21710, B479_21075.
D-Ribose 1,5-bisphosphate => 5-Phospho-alpha-D-ribose 1-diphosphate. D-Ribose 1,5-bisphosphate + ATP <=> 5-Phospho-alpha-D-ribose 1-diphosphate + ADP (R06836, EC 2.7.4.23). Catalysed by ribose 1,5-bisphosphokinase: B479_18950.

Name of this pathway: Pentose phosphate pathway - Pseudomonas putida HB3267
KEGG pathway ppuh00030
Class: Metabolism > Carbohydrate metabolism

[Modules complete in this genome]
Pentose phosphate pathway (Pentose phosphate cycle) (M00004)
PRPP biosynthesis, ribose-5P => PRPP (M00005)
Pentose phosphate pathway, oxidative phase, glucose-6P => ribulose-5P (M00006)
Pentose phosphate pathway, non-oxidative phase, fructose-6P => ribose-5P (M00007)
Entner-Doudoroff pathway, glucose-6P => glyceraldehyde-3P + pyruvate (M00008)
